One subsystem of P1_B12 (Mvgnu/glyclact), a genome-scale metabolic model of an organism or community that the file does not name: 38 reactions and 45 genes.
The model file names no subsystems; reactions are grouped by the subsystem or pathway that their identifiers have in BiGG, VMH, KEGG or MetaCyc, so a group may be only a fragment of its pathway.

- D-Alanyl-D-alanine + H2O => 2 D-Alanine in the cytosol. D-alanine-D-alanine dipeptidase (EC 3.4.13.22), encoded by BKBDPBAP_02304. Rhea 20661, 20662; KEGG R07651; MetaNetX MNXR95675.
- H2O + Two disacharide linked murein units, tripeptide crosslinked tetrapeptide (A2pm->D-ala) (middle of chain) => Two linked disacharide tetrapeptide and tripeptide murein units (uncrosslinked, middle of chain) in the periplasm. Murein D,D-endopeptidase (murein3px4p) (periplasm), encoded by BKBDPBAP_00264 or BKBDPBAP_00464 or BKBDPBAP_00754 or BKBDPBAP_01929 or BKBDPBAP_02073 or BKBDPBAP_02127 or BKBDPBAP_04503. MetaNetX MNXR101435.
- Two linked disacharide tetrapeptide and tripeptide murein units (uncrosslinked, middle of chain) => N-Acetyl-D-glucosamine(anhydrous)N-Acetylmuramyl-tripeptide + N-Acetyl-D-glucosamine(anhydrous)N-Acetylmuramyl-tetrapeptide in the periplasm. Murein lytic transglycosylase (murein4p3p) (periplasm), encoded by BKBDPBAP_00326 or BKBDPBAP_00559 or BKBDPBAP_02847 or BKBDPBAP_02889 or BKBDPBAP_03033 or BKBDPBAP_03131 or BKBDPBAP_03602 or BKBDPBAP_04304. MetaNetX MNXR143246.
- N-Acetyl-D-glucosamine(anhydrous)N-Acetylmuramyl-tripeptide + H2O => L-alanine-D-glutamate-meso-2,6-diaminoheptanedioate + N-Acetyl-D-glucosamine(anhydrous)N-Acetylmuramic acid in the periplasm. N-Acetyl-D-glucosamine(anhydrous)N-Acetylmuramyl-tripeptide amidase (periplasm), encoded by BKBDPBAP_02163 or BKBDPBAP_03029 or BKBDPBAP_03350 or BKBDPBAP_03717. MetaNetX MNXR95543.
- L-alanine-D-glutamate-meso-2,6-diaminoheptanedioate [periplasm] + ATP [cytosol] + H2O [cytosol] => L-alanine-D-glutamate-meso-2,6-diaminoheptanedioate [cytosol] + ADP [cytosol] + H+ [cytosol] + Phosphate [cytosol]. Tripeptide (LalaDgluMdap) transport via ABC system (periplasm), encoded by (BKBDPBAP_02068 and BKBDPBAP_02069 and BKBDPBAP_02070 and BKBDPBAP_02071) or (BKBDPBAP_02449 and BKBDPBAP_02525 and BKBDPBAP_02526 and BKBDPBAP_02527 and BKBDPBAP_02528) or (BKBDPBAP_02525 and BKBDPBAP_02526 and BKBDPBAP_02527 and BKBDPBAP_02528 and BKBDPBAP_02529). MetaNetX MNXR94970.
- L-alanine-D-glutamate-meso-2,6-diaminoheptanedioate + H2O => Meso-2,6-Diaminoheptanedioate + L-alanine-D-glutamate in the cytosol. L-alanyl-gamma-D-glutamyl-meso-diaminopimelate hydrolase, encoded by BKBDPBAP_02450. MetaNetX MNXR101002.
- L-alanine-D-glutamate <=> L-alanine-L-glutamate in the cytosol. L-alanyl-gamma-glutamate epimerase (EC 5.1.1.20), encoded by BKBDPBAP_02451. Rhea 28394, 28395; KEGG R10938; MetaNetX MNXR95690.
- L-alanine-L-glutamate + H2O => L-Alanine + L-Glutamate in the cytosol. L-alanyl-gamma-L-glutamate peptidase (EC 3.4.13.18), encoded by BKBDPBAP_00633. Rhea 29335, 29336; MetaNetX MNXR101011.
- L-alanine-D-glutamate-meso-2,6-diaminoheptanedioate + ATP + UDP-N-acetylmuramate => ADP + H+ + Phosphate + UDP-N-acetylmuramoyl-L-alanyl-D-gamma-glutamyl-meso-2,6-diaminopimelate in the cytosol. UDP-N-acetylmuramate:L-alanyl-gamma-D-glutamyl-meso-diaminopimelate ligase, encoded by BKBDPBAP_03417. MetaNetX MNXR143440.
- N-Acetyl-D-glucosamine(anhydrous)N-Acetylmuramic acid [periplasm] + H+ [periplasm] => N-Acetyl-D-glucosamine(anhydrous)N-Acetylmuramic acid [cytosol] + H+ [cytosol]. GlcNAc-anhMurNAc transport in via proton symport (periplasm), encoded by BKBDPBAP_00823. MetaNetX MNXR95555.
- N-Acetyl-D-glucosamine(anhydrous)N-Acetylmuramic acid + H2O => N-Acetyl-D-glucosamine + 1,6-anhydrous-N-Acetylmuramate in the cytosol. N-Acetyl-D-glucosamine(anhydrous)N-Acetylmuramyl beta -1,4-N-acetylglucosaminidase, encoded by BKBDPBAP_00300. MetaNetX MNXR95550.
- N-Acetyl-D-glucosamine + ATP => N-Acetyl-D-glucosamine 6-phosphate + ADP + H+ in the cytosol. N-acetylglucosamine kinase (EC 2.7.1.59), encoded by BKBDPBAP_00287. Rhea 17417, 17418; KEGG R01201; MetaNetX MNXR95249.
- 1,6-anhydrous-N-Acetylmuramate + ATP + H2O => N-acetylmuramate 6-phosphate + ADP + H+ in the cytosol. 1,6-anhydrous-N-Acetylmuramate kinase, encoded by BKBDPBAP_04517. MetaNetX MNXR95840.
- N-Acetyl-D-glucosamine(anhydrous)N-Acetylmuramyl-tripeptide [periplasm] + H+ [periplasm] => N-Acetyl-D-glucosamine(anhydrous)N-Acetylmuramyl-tripeptide [cytosol] + H+ [cytosol]. GlcNAc-anhMurNAc tripeptide transport in via proton symport (periplasm), encoded by BKBDPBAP_00823. MetaNetX MNXR95545.
- N-Acetyl-D-glucosamine(anhydrous)N-Acetylmuramyl-tripeptide + H2O => L-alanine-D-glutamate-meso-2,6-diaminoheptanedioate + N-Acetyl-D-glucosamine(anhydrous)N-Acetylmuramic acid in the cytosol. N-Acetyl-D-glucosamine(anhydrous)N-Acetylmuramyl-tripeptide amidase, encoded by BKBDPBAP_03254. MetaNetX MNXR95543.
- N-Acetyl-D-glucosamine(anhydrous)N-Acetylmuramyl-tripeptide + H2O => N-Acetyl-D-glucosamine + 1,6-anhydrous-N-Acetylmuramyl-tripeptide in the cytosol. N-Acetyl-D-glucosamine(anhydrous)N-Acetylmuramyl-tripeptide beta -1,4-N-acetylglucosaminidase, encoded by BKBDPBAP_00300. MetaNetX MNXR95544.
- 1,6-anhydrous-N-Acetylmuramyl-tripeptide + H2O => L-alanine-D-glutamate-meso-2,6-diaminoheptanedioate + 1,6-anhydrous-N-Acetylmuramate in the cytosol. Anhydrous-N-Acetylmuramyl-tripeptide amidase, encoded by BKBDPBAP_03254. MetaNetX MNXR95792.
- N-Acetyl-D-glucosamine(anhydrous)N-Acetylmuramyl-tetrapeptide + H2O => L-alanine-D-glutamate-meso-2,6-diaminoheptanedioate-D-alanine + N-Acetyl-D-glucosamine(anhydrous)N-Acetylmuramic acid in the periplasm. N-Acetyl-D-glucosamine(anhydrous)N-Acetylmuramyl-tetrapeptide amidase (periplasm), encoded by BKBDPBAP_02163 or BKBDPBAP_03029 or BKBDPBAP_03350 or BKBDPBAP_03717. MetaNetX MNXR95546.
- L-alanine-D-glutamate-meso-2,6-diaminoheptanedioate-D-alanine + H2O => L-alanine-D-glutamate-meso-2,6-diaminoheptanedioate + D-Alanine in the periplasm. Tetrapeptide L,D-carboxypeptidase (periplasm), encoded by BKBDPBAP_02073. MetaNetX MNXR95049.
- L-alanine-D-glutamate-meso-2,6-diaminoheptanedioate-D-alanine [periplasm] + ATP [cytosol] + H2O [cytosol] => L-alanine-D-glutamate-meso-2,6-diaminoheptanedioate-D-alanine [cytosol] + ADP [cytosol] + H+ [cytosol] + Phosphate [cytosol]. Tetrapeptide (LalaDgluMdapDala) transport via ABC system (periplasm), encoded by (BKBDPBAP_02068 and BKBDPBAP_02069 and BKBDPBAP_02070 and BKBDPBAP_02071) or (BKBDPBAP_02525 and BKBDPBAP_02526 and BKBDPBAP_02527 and BKBDPBAP_02528) or (BKBDPBAP_02525 and BKBDPBAP_02526 and BKBDPBAP_02527 and BKBDPBAP_02528 and BKBDPBAP_02529). MetaNetX MNXR95050.
- L-alanine-D-glutamate-meso-2,6-diaminoheptanedioate-D-alanine + H2O => L-alanine-D-glutamate-meso-2,6-diaminoheptanedioate + D-Alanine in the cytosol. Tetrapeptide L,D-carboxypeptidase, encoded by BKBDPBAP_02846. MetaNetX MNXR95049.
- L-alanine-D-glutamate-meso-2,6-diaminoheptanedioate-D-alanine + ATP + UDP-N-acetylmuramate => ADP + H+ + Phosphate + UDP-N-acetylmuramoyl-L-alanyl-D-gamma-glutamyl-meso-2,6-diaminopimelate-D-alanine in the cytosol. UDP-N-acetylmuramate:L-alanyl-gamma-D-glutamyl-meso-diaminopimelate-D-alanine ligase, encoded by BKBDPBAP_03417. MetaNetX MNXR143441.
- H2O + UDP-N-acetylmuramoyl-L-alanyl-D-gamma-glutamyl-meso-2,6-diaminopimelate-D-alanine => D-Alanine + UDP-N-acetylmuramoyl-L-alanyl-D-gamma-glutamyl-meso-2,6-diaminopimelate in the cytosol. UDP-N-acetylmuramoyl-L-alanyl-D-gamma-glutamyl-meso-2,6-diaminopimelate-D-alanine L,D-carboxypeptidase, encoded by BKBDPBAP_02846. MetaNetX MNXR105116.
- N-Acetyl-D-glucosamine(anhydrous)N-Acetylmuramyl-tetrapeptide + H2O => D-Alanine + N-Acetyl-D-glucosamine(anhydrous)N-Acetylmuramyl-tripeptide in the periplasm. N-Acetyl-D-glucosamine(anhydrous)N-Acetylmuramyl-tetrapeptide L,D-carboxypeptidase (periplasmic), encoded by BKBDPBAP_02073. MetaNetX MNXR95547.
- N-Acetyl-D-glucosamine(anhydrous)N-Acetylmuramyl-tetrapeptide [periplasm] + H+ [periplasm] => N-Acetyl-D-glucosamine(anhydrous)N-Acetylmuramyl-tetrapeptide [cytosol] + H+ [cytosol]. GlcNAc-anhMurNAc tetrapeptide transport in via proton symport (periplasm), encoded by BKBDPBAP_00823. MetaNetX MNXR95549.
- N-Acetyl-D-glucosamine(anhydrous)N-Acetylmuramyl-tetrapeptide + H2O => L-alanine-D-glutamate-meso-2,6-diaminoheptanedioate-D-alanine + N-Acetyl-D-glucosamine(anhydrous)N-Acetylmuramic acid in the cytosol. N-Acetyl-D-glucosamine(anhydrous)N-Acetylmuramyl-tetrapeptide amidase, encoded by BKBDPBAP_03254. MetaNetX MNXR95546.
- N-Acetyl-D-glucosamine(anhydrous)N-Acetylmuramyl-tetrapeptide + H2O => D-Alanine + N-Acetyl-D-glucosamine(anhydrous)N-Acetylmuramyl-tripeptide in the cytosol. N-Acetyl-D-glucosamine(anhydrous)N-Acetylmuramyl-tetrapeptide L,D-carboxypeptidase, encoded by BKBDPBAP_02846. MetaNetX MNXR95547.
- N-Acetyl-D-glucosamine(anhydrous)N-Acetylmuramyl-tetrapeptide + H2O => N-Acetyl-D-glucosamine + 1,6-anhydrous-N-Acetylmuramyl-tetrapeptide in the cytosol. N-Acetyl-D-glucosamine(anhydrous)N-Acetylmuramyl-tetrapeptide beta -1,4-N-acetylglucosaminidase, encoded by BKBDPBAP_00300. MetaNetX MNXR95548.
- 1,6-anhydrous-N-Acetylmuramyl-tetrapeptide + H2O => L-alanine-D-glutamate-meso-2,6-diaminoheptanedioate-D-alanine + 1,6-anhydrous-N-Acetylmuramate in the cytosol. Anhydrous-N-Acetylmuramyl-tetrapeptide amidase, encoded by BKBDPBAP_03254. MetaNetX MNXR95793.
- 1,6-anhydrous-N-Acetylmuramyl-tetrapeptide + H2O => D-Alanine + 1,6-anhydrous-N-Acetylmuramyl-tripeptide in the cytosol. Anhydrous-N-Acetylmuramyl-tetrapeptide L,D-carboxypeptidase, encoded by BKBDPBAP_02846. MetaNetX MNXR95794.
- H2O + Two disacharide linked murein units, pentapeptide crosslinked tetrapeptide (A2pm->D-ala) (middle of chain) => Two linked disacharide pentapeptide and tetrapeptide murein units (uncrosslinked, middle of chain) in the periplasm. Murein D,D-endopeptidase (murein5px4p) (periplasm), encoded by BKBDPBAP_00264 or BKBDPBAP_00464 or BKBDPBAP_00754 or BKBDPBAP_01929 or BKBDPBAP_02073 or BKBDPBAP_02127 or BKBDPBAP_04503. MetaNetX MNXR101436.
- H2O + Three disacharide linked murein units (tetrapeptide crosslinked tetrapeptide (A2pm->D-ala) & tetrapeptide corsslinked tetrapeptide (A2pm->D-ala)) (middle of chain) => Three disacharide linked murein units (tetrapeptide crosslinked tetrapeptide (A2pm->D-ala), one uncrosslinked tetrapaptide) (middle of chain) in the periplasm. Murein D,D-endopeptidase (murein4px4px4p) (periplasm), encoded by BKBDPBAP_00264 or BKBDPBAP_00464 or BKBDPBAP_00754 or BKBDPBAP_01929 or BKBDPBAP_02073 or BKBDPBAP_02127 or BKBDPBAP_04503. MetaNetX MNXR143211.
- Three disacharide linked murein units (tetrapeptide crosslinked tetrapeptide (A2pm->D-ala), one uncrosslinked tetrapaptide) (middle of chain) => N-Acetyl-D-glucosamine(anhydrous)N-Acetylmuramyl-tetrapeptide + Two disacharide linked murein units, tetrapeptide corsslinked tetrapeptide (A2pm->D-ala) (middle of chain) in the periplasm. Murein lytic transglycosylase (murein4px4p4p) (periplasm), encoded by BKBDPBAP_00326 or BKBDPBAP_00559 or BKBDPBAP_02847 or BKBDPBAP_02889 or BKBDPBAP_03033 or BKBDPBAP_03131 or BKBDPBAP_03602 or BKBDPBAP_04304. MetaNetX MNXR143248.
- H2O + Two disacharide linked murein units, tetrapeptide corsslinked tetrapeptide (A2pm->D-ala) (middle of chain) => Two linked disacharide tetrapeptide murein units (uncrosslinked, middle of chain) in the periplasm. Murein D,D-endopeptidase (murein4px4p) (periplasm), encoded by BKBDPBAP_00264 or BKBDPBAP_00464 or BKBDPBAP_00754 or BKBDPBAP_01929 or BKBDPBAP_02073 or BKBDPBAP_02127 or BKBDPBAP_04503. MetaNetX MNXR143210.
- Two linked disacharide tetrapeptide murein units (uncrosslinked, middle of chain) => 2 N-Acetyl-D-glucosamine(anhydrous)N-Acetylmuramyl-tetrapeptide in the periplasm. Murein lytic transglycosylase (murein4p4p) (periplasm), encoded by BKBDPBAP_00326 or BKBDPBAP_00559 or BKBDPBAP_02847 or BKBDPBAP_02889 or BKBDPBAP_03033 or BKBDPBAP_03131 or BKBDPBAP_03602 or BKBDPBAP_04304. MetaNetX MNXR143245.
- H2O + Two disacharide linked murein units, tripeptide crosslinked tripeptide (A2pm->A2pm) (middle of chain) => Two linked disacharide tripeptide murein units (uncrosslinked, middle of chain) in the periplasm. Murein L,D-endopeptidase (murein3px3p) (periplasm), encoded by BKBDPBAP_00179 or BKBDPBAP_01300 or BKBDPBAP_01929 or BKBDPBAP_02967 or BKBDPBAP_03104 or BKBDPBAP_03675. MetaNetX MNXR143242.
- Two linked disacharide tripeptide murein units (uncrosslinked, middle of chain) => 2 N-Acetyl-D-glucosamine(anhydrous)N-Acetylmuramyl-tripeptide in the periplasm. Murein lytic transglycosylase (murein3p3p) (periplasm), encoded by BKBDPBAP_00326 or BKBDPBAP_00559 or BKBDPBAP_02847 or BKBDPBAP_02889 or BKBDPBAP_03033 or BKBDPBAP_03131 or BKBDPBAP_03602 or BKBDPBAP_04304. MetaNetX MNXR143247.
- H2O + Two disacharide linked murein units, pentapeptide corsslinked tripeptide (A2pm->A2pm) (middle of chain) => Two linked disacharide pentapeptide and tripeptide murein units (uncrosslinked, middle of chain) in the periplasm. Murein L,D-endopeptidase (murein5px3p) (periplasm), encoded by BKBDPBAP_00179 or BKBDPBAP_01300 or BKBDPBAP_01929 or BKBDPBAP_02967 or BKBDPBAP_03104 or BKBDPBAP_03675. MetaNetX MNXR143243.

Genes: BKBDPBAP_02068, BKBDPBAP_02069, BKBDPBAP_02070, BKBDPBAP_02071, BKBDPBAP_02449, BKBDPBAP_02525, BKBDPBAP_02526, BKBDPBAP_02527, BKBDPBAP_02528, BKBDPBAP_02529, BKBDPBAP_02846, BKBDPBAP_02073, BKBDPBAP_00287, BKBDPBAP_03254, BKBDPBAP_02163, BKBDPBAP_03029, BKBDPBAP_03350, BKBDPBAP_03717, BKBDPBAP_00300, BKBDPBAP_00823, BKBDPBAP_02304, BKBDPBAP_02451, BKBDPBAP_04517, BKBDPBAP_02450, BKBDPBAP_00633, BKBDPBAP_00264, BKBDPBAP_00464, BKBDPBAP_00754, BKBDPBAP_01929, BKBDPBAP_02127, BKBDPBAP_04503, BKBDPBAP_00179, BKBDPBAP_01300, BKBDPBAP_02967, BKBDPBAP_03104, BKBDPBAP_03675, BKBDPBAP_00326, BKBDPBAP_00559, BKBDPBAP_02847, BKBDPBAP_02889, BKBDPBAP_03033, BKBDPBAP_03131, BKBDPBAP_03602, BKBDPBAP_04304, BKBDPBAP_03417

Subsystem: Murein Recycling